One subsystem of Path2Models BMID000000142758, a genome-scale metabolic model of Streptococcus salivarius (strain 57.I): 69 reactions and 53 genes.
The model assigns no subsystems; reactions are grouped by the KEGG pathway of their KEGG reaction, so a group may be only a fragment of its pathway. Arrows are two-way because the pipeline did not curate directions.

1. ATP:pyruvate 2-O-phosphotransferase, EC 2.7.1.40
   pyruvate + ATP <-> H(+) + ADP + phosphoenolpyruvate  (intracellular)
   Genes: Ssal_01268 or Ssal_01023

2. GTP:pyruvate 2-O-phosphotransferase, EC 2.7.1.40
   H(+) + pyruvate + GTP <-> H(+) + GDP(2-) + phosphoenolpyruvate  (intracellular)
   Genes: Ssal_01268 or Ssal_01023

3. 2'-Deoxyguanosine 5'-diphosphate:oxidized-thioredoxin 2'-oxidoreductase, EC 1.17.4.1
   thioredoxin + GDP(2-) <-> thioredoxin disulfide + H2O + dGDP  (intracellular)
   Genes: Ssal_01368 or Ssal_01369

4. ATP:dGMP phosphotransferase, EC 2.7.4.12, 2.7.4.8
   dGDP + ADP <-> ATP + dGMP(2-)  (intracellular)
   Genes: Ssal_00636

5. 2'-Deoxyguanosine 5'-triphosphate diphosphohydrolase, EC 3.5.4.25, 3.6.1.-, 3.6.1.19, 3.6.1.23, 3.6.1.55, 3.6.1.56
   H2O + dGTP(3-) <-> H(+) + diphosphate(3-) + dGMP(2-)  (intracellular)
   Genes: Ssal_01921

6. 5-phosphoribosylamine:diphosphate phospho-alpha-D-ribosyltransferase (glutamate-amidating), EC 2.4.2.14
   H2O + L-glutamine zwitterion + 5-phosphoribosyl diphosphate <-> diphosphate(3-) + 5-phosphonato-D-ribosylaminium(1-) + L-glutamate  (intracellular)
   Genes: Ssal_02139

7. Xanthosine-5'-phosphate:L-glutamine amido-ligase (AMP-forming), EC 6.3.4.1, 6.3.5.2
   H2O + 5'-xanthylate(2-) + ATP + L-glutamine zwitterion <-> 2 H(+) + diphosphate(3-) + GMP(3-) + AMP + L-glutamate  (intracellular)
   Genes: Ssal_01003 or Ssal_01031

8. 5'-Phosphoribosylformylglycinamide:L-glutamine amido-ligase (ADP-forming), EC 6.3.5.3
   H2O + ATP + L-glutamine zwitterion + N(2)-formyl-N(1)-(5-phospho-D-ribosyl)glycinamide(2-) <-> H(+) + 2-(Formamido)-N1-(5-prime-phosphoribosyl)acetamidine + ADP + L-glutamate + phosphate  (intracellular)
   Genes: Ssal_02140

9. 2-(Formamido)-N1-(5-phosphoribosyl)acetamidine cyclo-ligase (ADP-forming), EC 6.3.3.1
   H(+) + ATP + 2-(Formamido)-N1-(5-prime-phosphoribosyl)acetamidine <-> H(+) + 5-amino-1-(5-phosphonato-D-ribosyl)imidazol-3-ium + ADP + phosphate  (intracellular)
   Genes: Ssal_02138

10. 5-amino-1-(5-phospho-D-ribosyl)imidazole:carbon-dioxide ligase (ADP-forming), EC 6.3.4.18
   2 H(+) + 5-carboxylatoamino-1-(5-O-phosphonato-D-ribosyl)imidazole(3-) + ADP + phosphate <-> ATP + 5-amino-1-(5-phosphonato-D-ribosyl)imidazol-3-ium + bicarbonate  (intracellular)
   Genes: Ssal_02131

11. Xanthosine-5'-phosphate:ammonia ligase (AMP-forming), EC 6.3.4.1, 6.3.5.2
   2 H(+) + diphosphate(3-) + GMP(3-) + AMP <-> NH4(+) + 5'-xanthylate(2-) + ATP  (intracellular)
   Genes: Ssal_01003 or Ssal_01031

12. Deoxyadenosine aminohydrolase, EC 3.5.4.17, 3.5.4.4
   H(+) + H2O + 2'-deoxyadenosine <-> NH4(+) + 2'-deoxyinosine  (intracellular)
   Genes: Ssal_00915

13. Deoxyinosine:orthophosphate ribosyltransferase, EC 2.4.2.1, 2.4.2.4
   hypoxanthine + 2-deoxy-alpha-D-ribose 1-phosphate(2-) <-> phosphate + 2'-deoxyinosine  (intracellular)
   Genes: Ssal_01029 or Ssal_01032

14. Adenosine aminohydrolase, EC 3.5.4.4
   H(+) + H2O + adenosine <-> NH4(+) + inosine  (intracellular)
   Genes: Ssal_00915

15. inosine:phosphate alpha-D-ribosyltransferase, EC 2.4.2.1, 2.4.2.15, 2.4.2.44
   hypoxanthine + alpha-D-ribose 1-phosphate(2-) <-> inosine + phosphate  (intracellular)
   Genes: Ssal_01029 or Ssal_01032

16. Urea amidohydrolase, EC 3.5.1.5
   2 H(+) + urea + H2O <-> CO(2) + 2 NH4(+)  (intracellular)
   Genes: Ssal_01900 or Ssal_01901 or Ssal_01902

17. IMP:NAD+ oxidoreductase, EC 1.1.1.205
   H(+) + NADH(2-) + 5'-xanthylate(2-) <-> IMP(2-) + H2O + NAD(+)  (intracellular)
   Genes: Ssal_00010

18. IMP:L-aspartate ligase (GDP-forming), EC 6.3.4.4
   H(+) + IMP(2-) + L-aspartate(1-) + GTP <-> 2 H(+) + GDP(2-) + N(6)-(1,2-dicarboxylatoethyl)-AMP(4-) + phosphate  (intracellular)
   Genes: Ssal_00077

19. N6-(1,2-dicarboxyethyl)AMP AMP-lyase (fumarate-forming), EC 4.3.2.2
   AMP + fumarate(2-) <-> N(6)-(1,2-dicarboxylatoethyl)-AMP(4-)  (intracellular)
   Genes: Ssal_02128

20. ATP:GMP phosphotransferase, EC 2.7.4.8
   H(+) + GMP(3-) + ATP <-> GDP(2-) + ADP  (intracellular)
   Genes: Ssal_00636

21. polyribonucleotide:phosphate guanylyltransferase, EC 2.7.7.8
   A 3'-phosphopolynucleotide + phosphate <-> GDP(2-) + A 3'-phosphopolynucleotide  (intracellular)
   Genes: Ssal_02091

22. polyribonucleotide:phosphate adenylyltransferase, EC 2.7.7.8
   A 3'-phosphopolynucleotide + phosphate <-> A 3'-phosphopolynucleotide + ADP  (intracellular)
   Genes: Ssal_02091

23. ATP:polynucleotide adenylyltransferase, EC 2.7.7.19, 2.7.7.48, 2.7.7.6
   ATP + A 3'-phosphopolynucleotide <-> diphosphate(3-) + A 3'-phosphopolynucleotide  (intracellular)
   Genes: Ssal_00110 or Ssal_00138 or Ssal_00140 or Ssal_00637 or Ssal_02039

24. GTP:RNA guanylyltransferase (DNA-directed), EC 2.7.7.48, 2.7.7.6
   A 3'-phosphopolynucleotide + GTP <-> diphosphate(3-) + A 3'-phosphopolynucleotide  (intracellular)
   Genes: Ssal_00110 or Ssal_00138 or Ssal_00140 or Ssal_00637 or Ssal_02039

25. Deoxyadenosine 5'-triphosphate:DNA deoxynucleotidyltransferase (DNA-directed), EC 2.7.7.7
   diphosphate(3-) + DNA <-> dATP + DNA  (intracellular)
   Genes: Ssal_00262 or Ssal_00440 or Ssal_01242 or Ssal_01271 or Ssal_01390 or Ssal_01672 or Ssal_02107

26. 2'-Deoxyadenosine 5'-triphosphate:oxydized-thioredoxin 2'-oxidoreductase, EC 1.17.4.2
   thioredoxin + ATP <-> thioredoxin disulfide + H2O + dATP  (intracellular)
   Genes: Ssal_00064

27. ATP:dADP phosphotransferase, EC 2.7.4.6
   ATP + dADP <-> dATP + ADP  (intracellular)
   Genes: Ssal_01023 or Ssal_01268

28. dATP:pyruvate 2-O-phosphotransferase, EC 2.7.1.40
   pyruvate + dATP <-> H(+) + dADP + phosphoenolpyruvate  (intracellular)
   Genes: Ssal_01268 or Ssal_01023

29. 2'-Deoxyadenosine 5'-diphosphate:oxidized-thioredoxin 2'-oxidoreductase, EC 1.17.4.1
   thioredoxin + ADP <-> thioredoxin disulfide + H2O + dADP  (intracellular)
   Genes: Ssal_01368 or Ssal_01369

30. ATP:dAMP phosphotransferase, EC 2.7.4.11, 2.7.4.3
   dADP + ADP <-> ATP + dAMP  (intracellular)
   Genes: Ssal_00105

31. 2'-Deoxyguanosine 5'-triphosphate:oxydized-thioredoxin 2'-oxidoreductase, EC 1.17.4.2
   thioredoxin + GTP <-> thioredoxin disulfide + H2O + dGTP(3-)  (intracellular)
   Genes: Ssal_00064

32. ATP:dGDP phosphotransferase, EC 2.7.4.6
   H(+) + ATP + dGDP <-> dGTP(3-) + ADP  (intracellular)
   Genes: Ssal_01023 or Ssal_01268

33. Deoxyguanosine 5'-triphosphate:DNA deoxynucleotidyltransferase (DNA-directed), EC 2.7.7.7
   diphosphate(3-) + DNA <-> dGTP(3-) + DNA  (intracellular)
   Genes: Ssal_00262 or Ssal_00440 or Ssal_01242 or Ssal_01271 or Ssal_01390 or Ssal_01672 or Ssal_02107

34. dGTP:pyruvate 2-O-phosphotransferase, EC 2.7.1.40
   pyruvate + dGTP(3-) <-> H(+) + dGDP + phosphoenolpyruvate  (intracellular)
   Genes: Ssal_01268 or Ssal_01023

35. AMP:diphosphate phospho-D-ribosyltransferase, EC 2.4.2.7, 2.4.2.8
   adenine + 5-phosphoribosyl diphosphate <-> diphosphate(3-) + AMP  (intracellular)
   Genes: Ssal_01298

36. IMP:diphosphate phospho-D-ribosyltransferase, EC 2.4.2.8
   hypoxanthine + 5-phosphoribosyl diphosphate <-> diphosphate(3-) + IMP(2-)  (intracellular)
   Genes: Ssal_02155

37. Inosine 5'-triphosphate pyrophosphohydrolase, EC 3.6.1.-, 3.6.1.19, 3.6.1.8
   H2O + ITP(3-) <-> H(+) + diphosphate(3-) + IMP(2-)  (intracellular)
   Genes: Ssal_01921

38. IMP 1,2-hydrolase (decyclizing), EC 2.1.2.3, 3.5.4.10
   IMP(2-) + H2O <-> 5-formamido-1-(5-phospho-D-ribosyl)imidazole-4-carboxamide(2-)  (intracellular)
   Genes: Ssal_02136

39. 10-Formyltetrahydrofolate:5'-phosphoribosyl-5-amino-4-imidazolecarboxamide formyltransferase, EC 2.1.2.3
   10-formyltetrahydrofolate(2-) + 5-amino-1-(5-phospho-D-ribosyl)imidazole-4-carboxamide(2-) <-> 5-formamido-1-(5-phospho-D-ribosyl)imidazole-4-carboxamide(2-) + (6S)-5,6,7,8-tetrahydrofolate  (intracellular)
   Genes: Ssal_02136 or Ssal_00941 or Ssal_02137

40. 5-formaminoimidazole-4-carboxamide-1-beta-D-ribofuranosyl 5'-monophosphate synthetase, EC 6.3.4.-
   ATP + 5-amino-1-(5-phospho-D-ribosyl)imidazole-4-carboxamide(2-) + formate <-> 5-formamido-1-(5-phospho-D-ribosyl)imidazole-4-carboxamide(2-) + ADP + phosphate  (intracellular)
   Genes: Ssal_02136

41. 10-Formyltetrahydrofolate:5'-phosphoribosylglycinamide formyltransferase, EC 2.1.2.2
   H(+) + N(2)-formyl-N(1)-(5-phospho-D-ribosyl)glycinamide(2-) + (6S)-5,6,7,8-tetrahydrofolate <-> 10-formyltetrahydrofolate(2-) + N(1)-(5-phospho-D-ribosyl)glycinamide(1-)  (intracellular)
   Genes: Ssal_02137 or Ssal_00941 or Ssal_02136

42. 5-Phospho-D-ribosylamine:glycine ligase (ADP-forming), EC 6.3.4.13
   H(+) + N(1)-(5-phospho-D-ribosyl)glycinamide(1-) + ADP + phosphate <-> glycine + ATP + 5-phosphonato-D-ribosylaminium(1-)  (intracellular)
   Genes: Ssal_02135

43. 5'-Inosinate phosphoribohydrolase, EC 3.2.2.12
   hypoxanthine + D-ribose 5-phosphate <-> IMP(2-) + H2O  (intracellular)
   Genes: Ssal_02155

44. XMP:pyrophosphate phosphoribosyltransferase, EC 2.4.2.22, 2.4.2.8
   9H-xanthine + 5-phosphoribosyl diphosphate <-> diphosphate(3-) + 5'-xanthylate(2-)  (intracellular)
   Genes: Ssal_02155 or Ssal_00834

45. GMP:diphosphate 5-phospho-alpha-D-ribosyltransferase, EC 2.4.2.22, 2.4.2.7, 2.4.2.8
   guanine + 5-phosphoribosyl diphosphate <-> diphosphate(3-) + GMP(3-)  (intracellular)
   Genes: Ssal_02155 or Ssal_00834 or Ssal_01298

46. GTP diphosphohydrolase (diphosphate-forming), EC 3.5.4.25, 3.6.1.19, 3.6.1.55, 3.6.1.8, 3.6.1.9
   H2O + GTP <-> H(+) + diphosphate(3-) + GMP(3-)  (intracellular)
   Genes: Ssal_01921

47. XTP pyrophosphohydrolase, EC 3.6.1.-, 3.6.1.19
   H(+) + diphosphate(3-) + 5'-xanthylate(2-) <-> XTP(3-) + H2O  (intracellular)
   Genes: Ssal_01921

48. 2'-Deoxyinosine-5'-triphosphate pyrophosphohydrolase, EC 3.6.1.-, 3.6.1.19
   dITP + H2O <-> H(+) + diphosphate(3-) + dIMP  (intracellular)
   Genes: Ssal_01921

49. 1-(5'-Phosphoribosyl)-5-amino-4-imidazolecarboxamide:pyrophosphate phosphoribosyltransferase, EC 2.4.2.7
   5-phosphoribosyl diphosphate + 5-amino-4-imidazolecarboxyamide <-> diphosphate(3-) + 5-amino-1-(5-phospho-D-ribosyl)imidazole-4-carboxamide(2-)  (intracellular)
   Genes: Ssal_01298

50. 1-(5'-Phosphoribosyl)-5-amino-4-(N-succinocarboxamide)-imidazole AMP-lyase, EC 4.3.2.2
   (2S)-2-[5-amino-1-(5-O-phosphonato-beta-D-ribosyl)imidazole-4-carboxamido]succinate <-> 5-amino-1-(5-phospho-D-ribosyl)imidazole-4-carboxamide(2-) + fumarate(2-)  (intracellular)
   Genes: Ssal_02128

51. ATP:GDP phosphotransferase, EC 2.7.4.6, 2.7.4.8
   H(+) + GTP + ADP <-> ATP + GDP(2-)  (intracellular)
   Genes: Ssal_01023 or Ssal_01268

52. ATP:D-ribose-5-phosphate diphosphotransferase, EC 2.7.6.1
   H(+) + AMP + 5-phosphoribosyl diphosphate <-> ATP + D-ribose 5-phosphate  (intracellular)
   Genes: Ssal_00616 or Ssal_02148

53. D-Ribose 1,5-phosphomutase, EC 5.4.2.2, 5.4.2.7
   alpha-D-ribose 1-phosphate(2-) <-> D-ribose 5-phosphate  (intracellular)
   Genes: Ssal_01027 or Ssal_00935

54. ADP-ribose ribophosphohydrolase, EC 3.6.1.-, 3.6.1.13, 3.6.1.21, 3.6.1.53
   H2O + ADP-D-ribose <-> 2 H(+) + AMP + D-ribose 5-phosphate  (intracellular)
   Genes: Ssal_01599

55. 1-(5-Phosphoribosyl)-5-amino-4-carboxyimidazole:L-aspartate ligase (ADP-forming), EC 6.3.2.6
   H(+) + (2S)-2-[5-amino-1-(5-O-phosphonato-beta-D-ribosyl)imidazole-4-carboxamido]succinate + ADP + phosphate <-> ATP + L-aspartate(1-) + 5-amino-1-(5-phosphonato-D-ribosyl)imidazole-4-carboxylate  (intracellular)
   Genes: Ssal_02141

56. 5-carboxyamino-1-(5-phospho-D-ribosyl)imidazole carboxymutase, EC 5.4.99.18
   5-amino-1-(5-phosphonato-D-ribosyl)imidazole-4-carboxylate <-> 5-carboxylatoamino-1-(5-O-phosphonato-D-ribosyl)imidazole(3-)  (intracellular)
   Genes: Ssal_02132

57. ATP:ADP phosphatransferase, EC 2.4.2.12, 2.7.4.6, 3.6.4.10
   ATP + ADP <-> ATP + ADP  (intracellular)
   Genes: Ssal_01023 or Ssal_01268

58. ATP:AMP phosphotransferase, EC 2.7.4.3
   AMP + ATP <-> 2 ADP  (intracellular)
   Genes: Ssal_00105

59. ATP:IDP phosphotransferase, EC 2.7.4.6
   H(+) + ATP + IDP <-> ITP(3-) + ADP  (intracellular)
   Genes: Ssal_01023

60. Adenosine:phosphate alpha-D-ribosyltransferase, EC 2.4.2.1, 2.4.2.28
   adenosine + phosphate <-> adenine + alpha-D-ribose 1-phosphate(2-)  (intracellular)
   Genes: Ssal_01029 or Ssal_01032

61. Deoxyadenosine:orthophosphate ribosyltransferase, EC 2.4.2.1, 2.4.2.4
   adenine + 2-deoxy-alpha-D-ribose 1-phosphate(2-) <-> 2'-deoxyadenosine + phosphate  (intracellular)
   Genes: Ssal_01029 or Ssal_01032

62. Adenosine ribohydrolase, EC 3.2.2.1, 3.2.2.7, 3.2.2.8
   H2O + adenosine <-> adenine + beta-D-ribose  (intracellular)
   Genes: Ssal_01029 or Ssal_01032

63. Xanthosine:orthophosphate ribosyltransferase, EC 2.4.2.-, 2.4.2.1
   9H-xanthine + alpha-D-ribose 1-phosphate(2-) <-> xanthosine + phosphate  (intracellular)
   Genes: Ssal_01029 or Ssal_01032

64. guanosine:phosphate alpha-D-ribosyltransferase, EC 2.4.2.1, 2.4.2.15
   guanine + alpha-D-ribose 1-phosphate(2-) <-> guanosine + phosphate  (intracellular)
   Genes: Ssal_01029 or Ssal_01032

65. Deoxyguanosine:orthophosphate ribosyltransferase, EC 2.4.2.1, 2.4.2.4
   guanine + 2-deoxy-alpha-D-ribose 1-phosphate(2-) <-> 2'-deoxyguanosine + phosphate  (intracellular)
   Genes: Ssal_01029 or Ssal_01032

66. ATP:GTP 3'-diphosphotransferase, EC 2.7.6.5
   H(+) + AMP + guanosine 3'-diphosphate 5'-triphosphate <-> ATP + GTP  (intracellular)
   Genes: Ssal_00618 or Ssal_02028

67. 2',3'-Cyclic GMP 3'-nucleotidohydrolase, EC 3.1.4.16
   H2O + 2',3'-cyclic GMP <-> H(+) + 3'-GMP  (intracellular)
   Genes: Ssal_02030

68. 2',3'-Cyclic AMP 3'-nucleotidohydrolase, EC 3.1.4.16
   H2O + 2',3'-cyclic AMP <-> H(+) + 3'-AMP  (intracellular)
   Genes: Ssal_02030

69. ATP:dIDP phosphotransferase, EC 2.7.4.6
   dIDP + ATP <-> dITP + ADP  (intracellular)
   Genes: Ssal_01023

Genes: Ssal_01268, Ssal_01023, Ssal_00616, Ssal_02148, Ssal_01027, Ssal_00935, Ssal_01368, Ssal_01369, Ssal_02139, Ssal_02135, Ssal_02137, Ssal_00941, Ssal_02136, Ssal_02138, Ssal_02128, Ssal_02141, Ssal_02091, Ssal_00110, Ssal_00138, Ssal_00140, Ssal_00637, Ssal_02039, Ssal_00064, Ssal_00262, Ssal_00440, Ssal_01242, Ssal_01271, Ssal_01390, Ssal_01672, Ssal_02107, Ssal_00105, Ssal_00077, Ssal_01298, Ssal_00915, Ssal_01029, Ssal_01032, Ssal_00010, Ssal_01003, Ssal_01031, Ssal_02155, Ssal_00834, Ssal_00636, Ssal_01900, Ssal_01901, Ssal_01902, Ssal_00618, Ssal_02028, Ssal_02140, Ssal_01921, Ssal_02030, Ssal_01599, Ssal_02131, Ssal_02132

Subsystem: Purine metabolism